One subsystem of 1260222.3 (emmamglass/PATHGENN), a genome-scale metabolic model of Chlamydia trachomatis IU824: 4 reactions and 3 genes.
The model file names no subsystems; reactions are grouped by the subsystem or pathway that their identifiers have in BiGG, VMH, KEGG or MetaCyc, so a group may be only a fragment of its pathway.
Identifiers like hgn:E6W36_08880 are KEGG genes, often of other species, which seem to stand in for this genome's matching genes.

1. 2-Oxosuccinamate amidohydrolase, EC 3.5.1.-, 3.5.1.3
   2-Oxosuccinamate + H2O ⇌ NH3 + Oxaloacetate  (cytosol)
   Genes: hgn:E6W36_08880

2. 2-oxoglutarate-glutamate aminotransferase, EC 2.6.1.1
   2-Oxoglutarate + L-Aspartate ⇌ L-Glutamate + Oxaloacetate  (cytosol)
   Genes: ctg:E11023_03360

3. Glucosamine--Fructose-6-Phosphate Aminotransferase (Isomerizing), EC 2.6.1.16
   L-Glutamine + D-fructose-6-phosphate ⇌ L-Glutamate + D-Glucosamine phosphate  (cytosol)
   Genes: ctg:E11023_04340

4. 2-Oxoglutaramate amidohydrolase, EC 3.5.1.-, 3.5.1.111, 3.5.1.3
   2-Oxoglutaramate + H2O ⇌ NH3 + 2-Oxoglutarate  (cytosol)
   Genes: hgn:E6W36_08880

Genes: ctg:E11023_03360, hgn:E6W36_08880, ctg:E11023_04340

Subsystem: Alanine, aspartate and glutamate metabolism